# De Novo Triacylglycerol Biosynthesis TG(8:0/13:0/12:0) (SMP0026668, PW027543)

Organism: Homo sapiens
Category: Metabolic

## Description
A triglyceride (TG, triacylglycerol, TAG, or triacylglyceride) is an ester derived from glycerol and three fatty acids. Triglycerides are the main constituents of body fat in humans and other animals, as well as vegetable fat. They are also present in the blood to enable the bidirectional transference of adipose fat and blood glucose from the liver, and are a major component of human skin oils. (Wikipedia) De novo biosynthesis of triglycerides is also known as the phosphatidic acid pathway, and it is mainly associated with the liver and adipose tissue. All membrane-localized enzymes are coloured dark green in the image. First, dihydroxyacetone phosphate (or glycerone phosphate) from glycolysis is used by the cytosolic enzyme glycerol-3-phosphate dehydrogenase [NAD(+)] to synthesize sn-glycerol 3-phosphate. Second, the mitochondrial outer membrane enzyme glycerol-3-phosphate acyltransferase esterifies an acyl-group to the sn-1 position of sn-glycerol 3-phosphate to form 1-acyl-sn-glycerol 3-phosphate (lysophosphatidic acid or LPA). The next three steps are localized to the endoplasmic reticulum membrane. The enzyme 1-acyl-sn-glycerol-3-phosphate acyltransferase converts LPA into phosphatidic acid (1,2-diacyl-sn-glycerol 3-phosphate) by esterifying an acyl-group to the sn-2 position of the glycerol backbone. Next, magnesium-dependent phosphatidate phosphatase catalyzes the conversion of phosphatidic acid into diacylglycerol. Last, the enzyme diacylglycerol O-acyltransferase synthesizes triacylglycerol from diacylglycerol and a fatty acyl-CoA.

## Proteins
Glycerol-3-phosphate acyltransferase 1, mitochondrial (GPAM, Q9HCL2); Glycerol-3-phosphate dehydrogenase [NAD(+)], cytoplasmic (GPD1, P21695); 1-acyl-sn-glycerol-3-phosphate acyltransferase alpha (AGPAT1, Q99943); Diacylglycerol O-acyltransferase 1 (DGAT1, O75907); Phosphatidate phosphatase LPIN1 (LPIN1, Q14693)

## Metabolites
Coenzyme A; DG(8:0/13:0/0:0); Dihydroxyacetone phosphate; Glycerol 3-phosphate; Hydrogen Ion; LPA(8:0/0:0); Lauroyl-CoA; NAD; NADH; Octanoyl-CoA; PA(8:0/13:0); Phosphate; TG(8:0/13:0/12:0); Tridecanoyl-CoA; Water

## Steps
1. NADH + Dihydroxyacetone phosphate + Hydrogen Ion => NAD + Glycerol 3-phosphate; catalysed by Glycerol-3-phosphate dehydrogenase [NAD(+)], cytoplasmic (GPD1)
2. Octanoyl-CoA + Glycerol 3-phosphate => Coenzyme A + LPA(8:0/0:0); catalysed by Glycerol-3-phosphate acyltransferase 1, mitochondrial (GPAM)
3. LPA(8:0/0:0) + Tridecanoyl-CoA => Coenzyme A + PA(8:0/13:0); catalysed by 1-acyl-sn-glycerol-3-phosphate acyltransferase alpha (AGPAT1)
4. Water + PA(8:0/13:0) => DG(8:0/13:0/0:0) + Phosphate; catalysed by Phosphatidate phosphatase LPIN1 (LPIN1)
5. DG(8:0/13:0/0:0) + Lauroyl-CoA => Coenzyme A + TG(8:0/13:0/12:0); catalysed by Diacylglycerol O-acyltransferase 1 (DGAT1)

## Linked pathways
Glycolysis via Dihydroxyacetone phosphate

## References
PMID 18238778, PMID 21873652, PMID 16214399, PMID 8944226, PMID 24549054, PMID 7772607, PMID 14702039, PMID 17974005